Terpenoid backbone biosynthesis in Helicobacter pylori CPY6261
Subsystem of AGORA2 Helicobacter pylori CPY6261, a genome-scale metabolic model of Helicobacter pylori CPY6261, version 2.01. It holds 14 reactions and 9 genes.
Reactions are grouped by the subsystem they have in other AGORA2 strains.

reaction | equation | compartment | EC | gene rule | PMID
DXPS: 1-deoxy-D-xylulose 5-phosphate synthase | Glyceraldehyde 3-phosphate + H+ + Pyruvate → CO2 + 1-deoxy-D-xylulose 5-phosphate | cytoplasm | 4.1.3.37 | 992019.3.658.peg | -
DXPRIr: 1-deoxy-D-xylulose reductoisomerase, reversible | 1-deoxy-D-xylulose 5-phosphate + H+ + NADPH ⇌ 2-C-methyl-D-erythritol 4-phosphate + NADP+ | cytoplasm | 1.1.1.267 | DV55_RS04695 or WP_000260794.1 | -
MEPCT: 2-C-methyl-D-erythritol 4-phosphate cytidylyltransferase | 2-C-methyl-D-erythritol 4-phosphate + CTP + H+ → 4-(cytidine 5-diphospho)-2-C-methyl-D-erythritol + Diphosphate | cytoplasm | 2.7.7.60 | DV55_RS05745 | -
CDPMEK: 4-(cytidine 5-diphospho)-2-C-methyl-D-erythritol kinase | 4-(cytidine 5-diphospho)-2-C-methyl-D-erythritol + ATP → 2-phospho-4-(cytidine 5-diphospho)-2-C-methyl-D-erythritol + ADP + H+ | cytoplasm | 2.7.1.148 | DV55_RS02520 | -
MECDPS: 2-C-methyl-D-erythritol 2,4-cyclodiphosphate synthase | 2-phospho-4-(cytidine 5-diphospho)-2-C-methyl-D-erythritol → 2-C-methyl-D-erythritol 2,4-cyclodiphosphate + CMP | cytoplasm | 4.6.1.12 | DV55_RS05745 | -
MECDPDH2: 2C-methyl-D-erythritol 2,4 cyclodiphosphate dehydratase | 2-C-methyl-D-erythritol 2,4-cyclodiphosphate + NADH → 1-hydroxy-2-methyl-2-(E)-butenyl 4-diphosphate + H2O + NAD+ | cytoplasm | 1.17.7.1 | DV55_RS09240 | -
DMPPS: 1-hydroxy-2-methyl-2-(E)-butenyl 4-diphosphate reductase (dmpp) | 1-hydroxy-2-methyl-2-(E)-butenyl 4-diphosphate + H+ + NADH → Dimethylallyl diphosphate + H2O + NAD+ | cytoplasm | 1.17.1.2 | DV55_RS06955 or WP_000403561.1 | -
DMPPS2r: 4-hydroxy-3-methylbut-2-enyl diphosphate reductase (NADP), reversible | 1-hydroxy-2-methyl-2-(E)-butenyl 4-diphosphate + H+ + NADPH ⇌ Dimethylallyl diphosphate + H2O + NADP+ | cytoplasm | 1.17.1.2 | DV55_RS06955 or WP_000403561.1 | -
LCNGDMAT: dimethylallyl-diphosphate:leachianone-G 2-dimethylallyltransferase | Dimethylallyl diphosphate + Leachianone G ⇌ Diphosphate + Sophoraflavanone G | cytoplasm | - | DV55_RS02380 | -
IPDPS: 1-hydroxy-2-methyl-2-(E)-butenyl 4-diphosphate reductase (ipdp) | 1-hydroxy-2-methyl-2-(E)-butenyl 4-diphosphate + H+ + NADH → H2O + Isopentenyl diphosphate + NAD+ | cytoplasm | 1.17.1.2 | DV55_RS06955 or WP_000403561.1 | -
HETT: all-trans-Heptaprenyltransferase | all-trans-Heptaprenyl diphosphate + Isopentenyl diphosphate → all-trans-Octaprenyl diphosphate + Diphosphate | cytoplasm | 2.5.1.90 | - | -
HEXTT: trans-hexaprenyltranstransferase | all-trans-Hexaprenyl diphosphate + Isopentenyl diphosphate → all-trans-Heptaprenyl diphosphate + Diphosphate | cytoplasm | 2.5.1.30 | - | -
IPFPHS: Hexaprenyl-pyrophosphate-synthase | Farnesyl diphosphate + 3 Isopentenyl diphosphate → all-trans-Hexaprenyl diphosphate + 3 Diphosphate | cytoplasm | 2.5.1.83 | - | -
IPDPS2: isopentenyl-diphosphateNAD(P)+ oxidoreductase | 1-hydroxy-2-methyl-2-(E)-butenyl 4-diphosphate + H+ + NADPH → H2O + Isopentenyl diphosphate + NADP+ | cytoplasm | 1.17.1.2 | DV55_RS06955 or WP_000403561.1 | -

Genes: DV55_RS02520, DV55_RS06955, WP_000403561.1, DV55_RS04695, WP_000260794.1, 992019.3.658.peg, DV55_RS02380, DV55_RS09240, DV55_RS05745